A KEGG organism pathway
Organism: Bordetella sp. H567 (Prokaryotes > Bacteria > Betaproteobacteria > Bordetella) (part 8 of 8)
Projected from a reference pathway through KEGG orthologs, so not all of it need apply to this organism.

Further reactions:
R-S-Cysteinylglycine <=> S-Substituted L-cysteine. R-S-Cysteinylglycine + H2O <=> S-Substituted L-cysteine + Glycine (R04951, EC 3.4.11.1, 3.4.11.2). Catalysed by leucyl aminopeptidase: AKI39_07790; aminopeptidase N: AKI39_16035.
Glutathione <=> 5-Oxoproline + Cys-Gly. Glutathione <=> Cys-Gly + 5-Oxoproline (R11861, EC 4.3.2.7). Catalysed by glutathione-specific gamma-glutamylcyclotransferase: AKI39_04660, AKI39_19555.
Glutathione disulfide <=> Glutathione. Hydrogen peroxide + 2 Glutathione <=> Glutathione disulfide + 2 H2O (R00274, EC 1.11.1.9). Catalysed by glutathione peroxidase: AKI39_14110.
Glutathione disulfide <=> Glutathione. 2 Glutathione + ROOH <=> Glutathione disulfide + H2O + ROH (R12578, EC 1.11.1.27). Catalysed by glutathione-dependent peroxiredoxin: AKI39_10315; glutaredoxin/glutathione-dependent peroxiredoxin: AKI39_03890.
Nitroalkane <=> Nitrite. Ethylnitronate + Oxygen + Reduced FMN <=> Acetaldehyde + Nitrite + FMN + H2O (R00025, EC 1.13.12.16). Catalysed by nitronate monooxygenase: AKI39_13735.
Peptide <=> L-Proline. Peptide + H2O <=> L-Proline + Peptide (R00135, EC 3.4.11.5). Catalysed by proline iminopeptidase: AKI39_01955.
(R)-Malate <=> Pyruvate. (R)-Malate + NAD+ <=> Pyruvate + CO2 + NADH + H+ (R00215, EC 1.1.1.83). Catalysed by tartrate dehydrogenase/decarboxylase / D-malate dehydrogenase: AKI39_16085, AKI39_22785.
(R,R)-Tartaric acid <=> Oxaloacetate. (R,R)-Tartaric acid <=> Oxaloacetate + H2O (R00339, EC 4.2.1.32). Catalysed by L(+)-tartrate dehydratase beta subunit: AKI39_07190.
4-Carboxy-4-hydroxy-2-oxoadipate <=> Oxaloacetate. 4-Carboxy-4-hydroxy-2-oxoadipate <=> Oxaloacetate + Pyruvate (R00350, EC 4.1.3.17). Catalysed by 4-hydroxy-4-methyl-2-oxoglutarate aldolase: AKI39_11030.
4-Hydroxy-2-oxoglutarate <=> Glyoxylate. 4-Hydroxy-2-oxoglutarate <=> Pyruvate + Glyoxylate (R00470, EC 4.1.3.42). Catalysed by 2-dehydro-3-deoxyphosphogluconate aldolase / (4S)-4-hydroxy-2-oxoglutarate aldolase: AKI39_04705.
L-Asparagine <=> L-Aspartate. L-Asparagine + H2O <=> L-Aspartate + Ammonia (R00485, EC 3.5.1.1). Catalysed by L-asparaginase: AKI39_00150, AKI39_24600; L-asparaginase / beta-aspartyl-peptidase: AKI39_07940.
ITP <=> IMP. ITP + H2O <=> IMP + Diphosphate (R00720, EC 3.6.1.66). Catalysed by XTP/dITP diphosphohydrolase: AKI39_13890.
ITP <=> IDP. ATP + IDP <=> ADP + ITP (R00722, EC 2.7.4.6). Catalysed by nucleoside-diphosphate kinase: AKI39_08545.
Ethanol <=> Acetaldehyde. Ethanol + NADP+ <=> Acetaldehyde + NADPH + H+ (R00746, EC 1.1.1.2). Catalysed by alcohol dehydrogenase (NADP+): AKI39_18070.
Ethanol <=> Acetaldehyde. Ethanol + NAD+ <=> Acetaldehyde + NADH + H+ (R00754, EC 1.1.1.1). Catalysed by S-(hydroxymethyl)glutathione dehydrogenase / alcohol dehydrogenase: AKI39_00485; alcohol dehydrogenase, propanol-preferring: AKI39_13100, AKI39_18560.
ADP-ribose <=> D-Ribose 5-phosphate. ADP-ribose + H2O <=> AMP + D-Ribose 5-phosphate (R01054, EC 3.6.1.13, 3.6.1.-). Catalysed by ADP-ribose diphosphatase: AKI39_08340.
O-Acetyl-L-homoserine <=> L-Homocysteine. O-Acetyl-L-homoserine + Hydrogen sulfide <=> L-Homocysteine + Acetate (R01287, EC 2.5.1.49). Catalysed by O-acetylhomoserine (thiol)-lyase: AKI39_15805.
Acyl-[acyl-carrier protein] <=> trans-2,3-Dehydroacyl-[acyl-carrier protein]. Acyl-[acyl-carrier protein] + NADP+ <=> trans-2,3-Dehydroacyl-[acyl-carrier protein] + NADPH + H+ (R01404, EC 1.3.1.10). Catalysed by enoyl-[acyl-carrier protein] reductase I: AKI39_03515, AKI39_20105.
D-Xylonate <=> 2-Dehydro-3-deoxy-D-xylonate. D-Xylonate <=> 2-Dehydro-3-deoxy-D-xylonate + H2O (R02429, EC 4.2.1.82). Catalysed by xylonate dehydratase: AKI39_00435.
Cob(I)alamin <=> Cobamide coenzyme. ATP + Cob(I)alamin <=> Triphosphate + Cobamide coenzyme (R01492, EC 2.5.1.17). Catalysed by cob(I)alamin adenosyltransferase: AKI39_23470.
Deoxycytidine <=> dCMP. dCMP + H2O <=> Deoxycytidine + Orthophosphate (R01664, EC 3.1.3.5). Catalysed by 5'-nucleotidase: AKI39_01715; 5'/3'-nucleotidase: AKI39_14480.
Pyridoxal <=> Pyridoxine. Pyridoxine + NADP+ <=> Pyridoxal + NADPH + H+ (R01708, EC 1.1.1.65). Catalysed by pyridoxine 4-dehydrogenase: AKI39_15030.
Pyridoxal <=> Pyridoxamine. Pyridoxamine + H2O + Oxygen <=> Pyridoxal + Ammonia + Hydrogen peroxide (R01710, EC 1.4.3.5). Catalysed by pyridoxamine 5'-phosphate oxidase: AKI39_04655.
Pyridoxal <=> Pyridoxine. Pyridoxine + Oxygen <=> Pyridoxal + Hydrogen peroxide (R01711, EC 1.4.3.5). Catalysed by pyridoxamine 5'-phosphate oxidase: AKI39_04655.
(R)-S-Lactoylglutathione <=> (R)-Lactate. (R)-S-Lactoylglutathione + H2O <=> Glutathione + (R)-Lactate (R01736, EC 3.1.2.6). Catalysed by hydroxyacylglutathione hydrolase: AKI39_03525.
2-Keto-D-gluconic acid <=> D-Gluconic acid. D-Gluconic acid + FAD <=> 2-Keto-D-gluconic acid + FADH2 (R01741, EC 1.1.99.3). Catalysed by gluconate 2-dehydrogenase alpha chain: AKI39_05020, AKI39_06655; gluconate 2-dehydrogenase gamma chain: AKI39_05015; gluconate 2-dehydrogenase (acceptor) , cytochrome c subunit: AKI39_05025.
O-Acetyl-L-homoserine <=> L-Homoserine. Acetyl-CoA + L-Homoserine <=> CoA + O-Acetyl-L-homoserine (R01776, EC 2.3.1.31). Catalysed by homoserine O-acetyltransferase/O-succinyltransferase: metX.
O-Acetyl-L-homoserine <=> L-Homocysteine. O-Acetyl-L-homoserine + Thiosulfate + Thioredoxin + H+ <=> L-Homocysteine + Sulfite + Thioredoxin disulfide + Acetate (R02026). Catalysed by O-acetylhomoserine (thiol)-lyase: AKI39_15805.
Imidazole-4-acetaldehyde <=> Imidazole-4-acetate. Imidazole-4-acetaldehyde + NAD+ + H2O <=> Imidazole-4-acetate + NADH + H+ (R04065, EC 1.2.1.3). Catalysed by aldehyde dehydrogenase (NAD+): AKI39_00895.
Nicotinamide-beta-riboside <=> Nicotinamide D-ribonucleotide. Nicotinamide D-ribonucleotide + H2O <=> Nicotinamide-beta-riboside + Orthophosphate (R02323, EC 3.1.3.5). Catalysed by 5'-nucleotidase: AKI39_01715; 5'/3'-nucleotidase: AKI39_14480.
Nicotinamide D-ribonucleotide <=> NAD+. NAD+ + H2O <=> AMP + Nicotinamide D-ribonucleotide (R00103, EC 3.6.1.22). Catalysed by NAD+ diphosphatase: AKI39_01425.
Nicotinamide D-ribonucleotide <=> NAD+. ATP + Nicotinamide D-ribonucleotide <=> Diphosphate + NAD+ (R00137, EC 2.7.7.18). Catalysed by nicotinate-nucleotide adenylyltransferase: AKI39_16115.
Nicotinamide D-ribonucleotide <=> Nicotinate D-ribonucleotide. Nicotinamide D-ribonucleotide + H2O <=> Nicotinate D-ribonucleotide + Ammonia (R02322, EC 3.5.1.42). Catalysed by nicotinamide-nucleotide amidase: AKI39_02595, AKI39_16880.
2-Dehydro-3-deoxy-L-rhamnonate <=> 2,4-Diketo-3-deoxy-L-fuconate. 2-Dehydro-3-deoxy-L-rhamnonate + NAD+ <=> 2,4-Diketo-3-deoxy-L-fuconate + NADH + H+ (R11339, EC 1.1.1.401). Catalysed by 2-dehydro-3-deoxy-L-rhamnonate dehydrogenase (NAD+): AKI39_16775, AKI39_21445.
2,4-Diketo-3-deoxy-L-fuconate <=> (S)-Lactate. 2,4-Diketo-3-deoxy-L-fuconate + H2O <=> (S)-Lactate + Pyruvate (R10691, EC 3.7.1.26). Catalysed by 2,4-didehydro-3-deoxy-L-rhamnonate hydrolase: AKI39_02645, AKI39_16780.
Deoxyuridine <=> dUMP. dUMP + H2O <=> Deoxyuridine + Orthophosphate (R02102, EC 3.1.3.5). Catalysed by 5'-nucleotidase: AKI39_01715; 5'/3'-nucleotidase: AKI39_14480.
(R)-Lactaldehyde <=> Methylglyoxal. (R)-Lactaldehyde + NAD+ <=> Methylglyoxal + NADH + H+ (R02527, EC 1.1.1.79). Catalysed by glyoxylate/hydroxypyruvate reductase: AKI39_19805.
(R)-S-Lactoylglutathione <=> Methylglyoxal. (R)-S-Lactoylglutathione <=> Glutathione + Methylglyoxal (R02530, EC 4.4.1.5). Catalysed by lactoylglutathione lyase: AKI39_05805.
beta-D-Fructose 6-phosphate <=> alpha-D-Glucose 6-phosphate. alpha-D-Glucose 6-phosphate <=> beta-D-Fructose 6-phosphate (R02740, EC 5.3.1.9). Catalysed by transaldolase / glucose-6-phosphate isomerase: AKI39_20060.
3-Oxoacyl-[acyl-carrier protein] <=> (3R)-3-Hydroxyacyl-[acyl-carrier protein]. (3R)-3-Hydroxyacyl-[acyl-carrier protein] + NADP+ <=> 3-Oxoacyl-[acyl-carrier protein] + NADPH + H+ (R02767, EC 1.1.1.100). Catalysed by 3-oxoacyl-[acyl-carrier protein] reductase: AKI39_07240, fabG, AKI39_12260, AKI39_14780, AKI39_14885, AKI39_15015, AKI39_16260, AKI39_16345, AKI39_18100, AKI39_20835, AKI39_20990, AKI39_21645.
(3R)-3-Hydroxyacyl-[acyl-carrier protein] <=> trans-2,3-Dehydroacyl-[acyl-carrier protein]. (3R)-3-Hydroxyacyl-[acyl-carrier protein] <=> trans-2,3-Dehydroacyl-[acyl-carrier protein] + H2O (R10208, EC 4.2.1.59). Catalysed by 3-hydroxyacyl-[acyl-carrier-protein] dehydratase: fabZ.
UDP-N-acetylmuramoyl-L-alanine <=> UDP-N-acetylmuramoyl-L-alanyl-D-glutamate. ATP + UDP-N-acetylmuramoyl-L-alanine + D-Glutamate <=> ADP + Orthophosphate + UDP-N-acetylmuramoyl-L-alanyl-D-glutamate (R02783, EC 6.3.2.9). Catalysed by UDP-N-acetylmuramoylalanine--D-glutamate ligase: AKI39_19650.
UDPMurNAc(oyl-L-Ala-D-gamma-Glu-L-Lys-D-Ala-D-Ala) <=> MurAc(oyl-L-Ala-D-gamma-Glu-L-Lys-D-Ala-D-Ala)-diphospho-undecaprenol. UDPMurNAc(oyl-L-Ala-D-gamma-Glu-L-Lys-D-Ala-D-Ala) + di-trans,poly-cis-Undecaprenyl phosphate <=> UMP + MurAc(oyl-L-Ala-D-gamma-Glu-L-Lys-D-Ala-D-Ala)-diphospho-undecaprenol (R05629, EC 2.7.8.13). Catalysed by phospho-N-acetylmuramoyl-pentapeptide-transferase: AKI39_19655.
MurAc(oyl-L-Ala-D-gamma-Glu-L-Lys-D-Ala-D-Ala)-diphospho-undecaprenol <=> Undecaprenyl-diphospho-N-acetylmuramoyl-(N-acetylglucosamine)-L-alanyl-gamma-D-glutamyl-L-lysyl-D-alanyl-D-alanine. MurAc(oyl-L-Ala-D-gamma-Glu-L-Lys-D-Ala-D-Ala)-diphospho-undecaprenol + UDP-N-acetyl-alpha-D-glucosamine <=> Undecaprenyl-diphospho-N-acetylmuramoyl-(N-acetylglucosamine)-L-alanyl-gamma-D-glutamyl-L-lysyl-D-alanyl-D-alanine + UDP (R05662, EC 2.4.1.227). Catalysed by UDP-N-acetylglucosamine--N-acetylmuramyl-(pentapeptide) pyrophosphoryl-undecaprenol N-acetylglucosamine transferase: AKI39_19640.
XTP <=> Xanthosine 5'-phosphate. XTP + H2O <=> Xanthosine 5'-phosphate + Diphosphate (R02720, EC 3.6.1.66). Catalysed by XTP/dITP diphosphohydrolase: AKI39_13890.
Pantetheine <=> Pantetheine 4'-phosphate. ATP + Pantetheine <=> ADP + Pantetheine 4'-phosphate (R02971, EC 2.7.1.33). Catalysed by type III pantothenate kinase: AKI39_23545.
4-Trimethylammoniobutanal <=> 4-Trimethylammoniobutanoate. 4-Trimethylammoniobutanal + NAD+ + H2O <=> 4-Trimethylammoniobutanoate + NADH + H+ (R03283, EC 1.2.1.3). Catalysed by aldehyde dehydrogenase (NAD+): AKI39_00895.
2-Carboxy-2,5-dihydro-5-oxofuran-2-acetate <=> 3-Carboxy-cis,cis-muconate (R03307, EC 5.5.1.2). Catalysed by 3-carboxy-cis,cis-muconate cycloisomerase: AKI39_03355.
3-Carboxy-cis,cis-muconate <=> 3,4-Dihydroxybenzoate. 3,4-Dihydroxybenzoate + Oxygen <=> 3-Carboxy-cis,cis-muconate (R01631, EC 1.13.11.3). Catalysed by protocatechuate 3,4-dioxygenase, alpha subunit: AKI39_21270; protocatechuate 3,4-dioxygenase, beta subunit: AKI39_21265.
2-Carboxy-2,5-dihydro-5-oxofuran-2-acetate <=> 2-Oxo-2,3-dihydrofuran-5-acetate. 2-Carboxy-2,5-dihydro-5-oxofuran-2-acetate <=> 2-Oxo-2,3-dihydrofuran-5-acetate + CO2 (R03470, EC 4.1.1.44). Catalysed by 4-carboxymuconolactone decarboxylase: AKI39_06470, AKI39_16385, AKI39_17645, AKI39_21155, AKI39_23975; 3-oxoadipate enol-lactonase / 4-carboxymuconolactone decarboxylase: AKI39_21280.
3'-AMP <=> Adenosine. 3'-AMP + H2O <=> Adenosine + Orthophosphate (R01562, EC 3.1.3.6). Catalysed by 5'/3'-nucleotidase: AKI39_14480.
3'-UMP <=> Uridine. 3'-UMP + H2O <=> Uridine + Orthophosphate (R01877, EC 3.1.3.6). Catalysed by 5'/3'-nucleotidase: AKI39_14480.
Carbamate <=> Carbamoyl phosphate. ATP + Carbamate <=> ADP + Carbamoyl phosphate (R01395, EC 6.3.5.5). Catalysed by carbamoyl-phosphate synthase large subunit: carB; carbamoyl-phosphate synthase small subunit: AKI39_06000.
Hydrogen selenide <=> Selenophosphoric acid. ATP + Hydrogen selenide + H2O <=> AMP + Selenophosphoric acid + Orthophosphate (R03595, EC 2.7.9.3). Catalysed by selenide, water dikinase: AKI39_23295.
Selenophosphoric acid <=> L-Selenocysteinyl-tRNA(Sec). L-Seryl-tRNA(Sec) + Selenophosphoric acid <=> L-Selenocysteinyl-tRNA(Sec) + Orthophosphate (R08219, EC 2.9.1.1). Catalysed by L-seryl-tRNA(Ser) seleniumtransferase: AKI39_17720.
Glutaminyl-tRNA <=> L-Glutamine. ATP + L-Glutamine + tRNA(Gln) <=> AMP + Diphosphate + Glutaminyl-tRNA (R03652, EC 6.1.1.18). Catalysed by glutaminyl-tRNA synthetase: AKI39_04775.
Phylloquinone <=> Phylloquinol. Phylloquinone + NADH + H+ <=> Phylloquinol + NAD+ (R03816, EC 1.6.5.2). Catalysed by NAD(P)H dehydrogenase (quinone): AKI39_11650; NAD(P)H dehydrogenase (quinone): AKI39_20340.
Glutaminyl-tRNA <=> L-Glutamyl-tRNA(Gln). Glutaminyl-tRNA + L-Glutamate + Orthophosphate + ADP <=> L-Glutamyl-tRNA(Gln) + L-Glutamine + ATP + H2O (R03905, EC 6.3.5.7). Catalysed by aspartyl-tRNA(Asn)/glutamyl-tRNA(Gln) amidotransferase subunit A: AKI39_05035, AKI39_14125, AKI39_16855, AKI39_22125; aspartyl-tRNA(Asn)/glutamyl-tRNA(Gln) amidotransferase subunit B: gatB (AKI39_22130); aspartyl-tRNA(Asn)/glutamyl-tRNA(Gln) amidotransferase subunit C: AKI39_22120.
3'-CMP <=> Cytidine. 3'-CMP + H2O <=> Cytidine + Orthophosphate (R02370, EC 3.1.3.6). Catalysed by 5'/3'-nucleotidase: AKI39_14480.
2-Hydroxyglutarate <=> 2-Hydroxyglutaryl-CoA. Acetyl-CoA + 2-Hydroxyglutarate <=> Acetate + 2-Hydroxyglutaryl-CoA (R04000, EC 2.8.3.12). Catalysed by glutaconate CoA-transferase, subunit A: AKI39_11475; glutaconate CoA-transferase, subunit B: AKI39_11470.
3-Hydroxyisovaleryl-CoA <=> 3-Methylcrotonyl-CoA. 3-Hydroxyisovaleryl-CoA <=> 3-Methylcrotonyl-CoA + H2O (R04137, EC 4.2.1.17). Catalysed by enoyl-CoA hydratase: AKI39_22680.
2-Aminoethylphosphonate <=> Phosphonoacetaldehyde. 2-Aminoethylphosphonate + Pyruvate <=> Phosphonoacetaldehyde + L-Alanine (R04152, EC 2.6.1.37). Catalysed by 2-aminoethylphosphonate-pyruvate transaminase: AKI39_05815.
(2S,3S)-3-Hydroxy-2-methylbutanoyl-CoA <=> 2-Methylbut-2-enoyl-CoA. (2S,3S)-3-Hydroxy-2-methylbutanoyl-CoA <=> 2-Methylbut-2-enoyl-CoA + H2O (R04204, EC 4.2.1.17). Catalysed by enoyl-CoA hydratase: AKI39_22680.
2-Methylbut-2-enoyl-CoA <=> (S)-2-Methylbutanoyl-CoA. (S)-2-Methylbutanoyl-CoA + Acceptor <=> 2-Methylbut-2-enoyl-CoA + Reduced acceptor (R03172, EC 1.3.8.7). Catalysed by acyl-CoA dehydrogenase: AKI39_00030, AKI39_22500.
2-Pyrone-4,6-dicarboxylate <=> (1E)-4-Oxobut-1-ene-1,2,4-tricarboxylate. 2-Pyrone-4,6-dicarboxylate + H2O <=> (1E)-4-Oxobut-1-ene-1,2,4-tricarboxylate (R04277, EC 3.1.1.57). Catalysed by 2-pyrone-4,6-dicarboxylate lactonase: AKI39_03430, AKI39_06460, AKI39_09600, AKI39_11980, AKI39_12615, AKI39_20815, AKI39_22565.
(1E)-4-Oxobut-1-ene-1,2,4-tricarboxylate <=> (1E,3E)-4-Hydroxybuta-1,3-diene-1,2,4-tricarboxylate (R07839, EC 5.3.2.8). Catalysed by 4-oxalomesaconate tautomerase: AKI39_11970.
O-1-Alk-1-enyl-2-acyl-sn-glycero-3-phosphoethanolamine <=> 1-Alkenyl-2-acylglycerol. O-1-Alk-1-enyl-2-acyl-sn-glycero-3-phosphoethanolamine + H2O <=> 1-Alkenyl-2-acylglycerol + Ethanolamine phosphate (R07381, EC 3.1.4.3). Catalysed by phospholipase C: AKI39_09275, AKI39_10050, AKI39_14520, AKI39_24090.
4-Carboxy-4-hydroxy-2-oxoadipate <=> (1E)-4-Oxobut-1-ene-1,2,4-tricarboxylate. 4-Carboxy-4-hydroxy-2-oxoadipate <=> (1E)-4-Oxobut-1-ene-1,2,4-tricarboxylate + H2O (R04478, EC 4.2.1.83). Catalysed by 4-oxalmesaconate hydratase: AKI39_11915.
Phenylpropanoate <=> cis-3-(Carboxy-ethyl)-3,5-cyclo-hexadiene-1,2-diol. Phenylpropanoate + Oxygen + NADH + H+ <=> cis-3-(Carboxy-ethyl)-3,5-cyclo-hexadiene-1,2-diol + NAD+ (R06782, EC 1.14.12.19). Catalysed by 3-phenylpropionate/trans-cinnamate dioxygenase ferredoxin reductase component: AKI39_09255, AKI39_11535; 3-phenylpropionate/trans-cinnamate dioxygenase ferredoxin component: AKI39_11540.
5-Hydroxyindoleacetaldehyde <=> 5-Hydroxyindoleacetate. 5-Hydroxyindoleacetaldehyde + NAD+ + H2O <=> 5-Hydroxyindoleacetate + H+ + NADH (R04903, EC 1.2.1.3). Catalysed by aldehyde dehydrogenase (NAD+): AKI39_00895.
5-Hydroxykynurenamine <=> 5-Hydroxykynurenine. 5-Hydroxykynurenamine + CO2 <=> 5-Hydroxykynurenine (R04909, EC 4.1.1.28). Catalysed by aromatic-L-amino-acid/L-tryptophan decarboxylase: AKI39_06910.
L-Selenocystathionine <=> Selenohomocysteine. L-Selenocystathionine + H2O <=> Selenohomocysteine + Ammonia + Pyruvate (R04941, EC 4.4.1.13). Catalysed by cysteine-S-conjugate beta-lyase: AKI39_00825, AKI39_06855.
Selenohomocysteine <=> L-Selenomethionine. Selenohomocysteine + 5-Methyltetrahydropteroyltri-L-glutamate <=> L-Selenomethionine + Tetrahydropteroyltri-L-glutamate (R09365, EC 2.1.1.13, 2.1.1.14). Catalysed by 5-methyltetrahydrofolate--homocysteine methyltransferase: AKI39_22360; 5-methyltetrahydropteroyltriglutamate--homocysteine methyltransferase: AKI39_08885.
L-Selenomethionine <=> Selenomethionyl-tRNA(Met). ATP + L-Selenomethionine + tRNA(Met) <=> AMP + Diphosphate + Selenomethionyl-tRNA(Met) (R04773, EC 6.1.1.10). Catalysed by methionyl-tRNA synthetase: metG (AKI39_02185).
Guanosine 3'-phosphate <=> Guanosine. Guanosine 3'-phosphate + H2O <=> Guanosine + Orthophosphate (R02148, EC 3.1.3.6). Catalysed by 5'/3'-nucleotidase: AKI39_14480.
trans-3-Chloroacrylic acid <=> trans-3-Chloroallyl aldehyde. trans-3-Chloroallyl aldehyde + H2O <=> trans-3-Chloroacrylic acid + 2 H+ (R05237, EC 1.2.1.3). Catalysed by aldehyde dehydrogenase (NAD+): AKI39_00895.
trans-3-Chloroallyl aldehyde <=> trans-3-Chloro-2-propene-1-ol. trans-3-Chloro-2-propene-1-ol + NAD+ <=> trans-3-Chloroallyl aldehyde + NADH + H+ (R05233, EC 1.1.1.1). Catalysed by S-(hydroxymethyl)glutathione dehydrogenase / alcohol dehydrogenase: AKI39_00485; alcohol dehydrogenase, propanol-preferring: AKI39_13100, AKI39_18560.
cis-3-Chloroacrylic acid <=> cis-3-Chloroallyl aldehyde. cis-3-Chloroallyl aldehyde + H2O <=> cis-3-Chloroacrylic acid + 2 H+ (R05238, EC 1.2.1.3). Catalysed by aldehyde dehydrogenase (NAD+): AKI39_00895.
cis-3-Chloroallyl aldehyde <=> cis-3-Chloro-2-propene-1-ol. cis-3-Chloro-2-propene-1-ol + NAD+ <=> cis-3-Chloroallyl aldehyde + NADH + H+ (R05234, EC 1.1.1.1). Catalysed by S-(hydroxymethyl)glutathione dehydrogenase / alcohol dehydrogenase: AKI39_00485; alcohol dehydrogenase, propanol-preferring: AKI39_13100, AKI39_18560.
Chloroacetic acid <=> Chloroacetaldehyde. Chloroacetaldehyde + NAD+ + H2O <=> Chloroacetic acid + NADH + H+ (R05286, EC 1.2.1.3). Catalysed by aldehyde dehydrogenase (NAD+): AKI39_00895.
Chloroacetic acid <=> Glycolate. Chloroacetic acid + H2O <=> Glycolate + Hydrochloric acid (R05287, EC 3.8.1.2, 3.8.1.3). Catalysed by 2-haloacid dehalogenase: AKI39_04175, AKI39_19150; haloacetate dehalogenase: AKI39_23380.
Adipyl-CoA <=> 5-Carboxy-2-pentenoyl-CoA. Adipyl-CoA + FAD <=> 5-Carboxy-2-pentenoyl-CoA + FADH2 (R06943, EC 1.3.99.-). Catalysed by acyl-CoA dehydrogenase: AKI39_12990.
2-Chloromaleylacetate <=> 2-Maleylacetate. 2-Chloromaleylacetate + NADH <=> 2-Maleylacetate + NAD+ + Cl- (R05355, EC 1.3.1.32). Catalysed by maleylacetate reductase: AKI39_06595, AKI39_12195.
cis-2-Chloro-4-carboxymethylenebut-2-en-1,4-olide <=> 2-Chloromaleylacetate. cis-2-Chloro-4-carboxymethylenebut-2-en-1,4-olide + H2O <=> 2-Chloromaleylacetate (R05511, EC 3.1.1.45). Catalysed by carboxymethylenebutenolidase: AKI39_03885, AKI39_16635.
D-Galactarate <=> 5-Dehydro-4-deoxy-D-glucarate. D-Galactarate <=> 5-Dehydro-4-deoxy-D-glucarate + H2O (R05608, EC 4.2.1.42). Catalysed by galactarate dehydratase: garD (AKI39_16905).
L-Allothreonine <=> Glycine. L-Allothreonine <=> Glycine + Acetaldehyde (R06171, EC 4.1.2.48). Catalysed by threonine aldolase: AKI39_07885, AKI39_08695.
(R,R)-Tartaric acid <=> 2-Hydroxy-3-oxosuccinate. (R,R)-Tartaric acid + NAD+ <=> 2-Hydroxy-3-oxosuccinate + NADH + H+ (R06180, EC 1.1.1.93). Catalysed by tartrate dehydrogenase/decarboxylase / D-malate dehydrogenase: AKI39_16085, AKI39_22785.
(R)-Lipoate <=> Lipoyl-AMP. ATP + (R)-Lipoate <=> Diphosphate + Lipoyl-AMP (R07770, EC 6.3.1.20). Catalysed by lipoate---protein ligase: AKI39_14175.
4-Fluorocatechol <=> 3-Fluoro-cis,cis-muconate. 4-Fluorocatechol + Oxygen <=> 3-Fluoro-cis,cis-muconate (R08115, EC 1.13.11.1). Catalysed by catechol 1,2-dioxygenase: AKI39_12715.
3-Fluoro-cis,cis-muconate <=> 4-Fluoromuconolactone (R08116, EC 5.5.1.1). Catalysed by muconate cycloisomerase: AKI39_12725.
4-Fluoromuconolactone <=> 2-Maleylacetate. 4-Fluoromuconolactone + H2O <=> 2-Maleylacetate + Hydrofluoric acid (R08121, EC 3.1.1.45). Catalysed by carboxymethylenebutenolidase: AKI39_03885, AKI39_16635.
Ethanol <=> Acetaldehyde. Ethanol + Ubiquinone <=> Acetaldehyde + Ubiquinol (R09479, EC 1.1.5.5). Catalysed by alcohol dehydrogenase (quinone), cytochrome c subunit: AKI39_05025.
Linamarin <=> Acetone cyanohydrin. Linamarin + H2O <=> Acetone cyanohydrin + beta-D-Glucose (R10040, EC 3.2.1.21). Catalysed by beta-glucosidase: AKI39_08350.
Biotin sulfoxide <=> Biotin. Biotin sulfoxide + NADPH + H+ <=> Biotin + NADP+ + H2O (R10127, EC 1.-.-.-). Catalysed by biotin/methionine sulfoxide reductase: AKI39_06890, AKI39_19565.
2-Furoyl-CoA <=> S-(5-Hydroxy-2-furoyl)-CoA. 2-Furoyl-CoA + Acceptor + H2O <=> S-(5-Hydroxy-2-furoyl)-CoA + Reduced acceptor (R02987, EC 1.3.99.8). Catalysed by 2-furoyl-CoA dehydrogenase large subunit: AKI39_05190; 2-furoyl-CoA dehydrogenase FAD binding subunit: AKI39_05195; 2-furoyl-CoA dehydrogenase 2Fe-2S iron sulfur subunit: AKI39_05200, AKI39_11050, AKI39_14205.
2-Oxoglutaryl-CoA <=> 2-Oxoglutarate. 2-Oxoglutaryl-CoA + H2O <=> 2-Oxoglutarate + CoA (R10210). Catalysed by 2-oxoglutaroyl-CoA hydrolase: AKI39_05220.
2-Dehydro-3-deoxy-L-fuconate <=> 2,4-Diketo-3-deoxy-L-fuconate. 2-Dehydro-3-deoxy-L-fuconate + NAD+ <=> 2,4-Diketo-3-deoxy-L-fuconate + NADH + H+ (R10690, EC 1.1.1.434). Catalysed by 2-dehydro-3-deoxy-L-fuconate 4-dehydrogenase: AKI39_02640.
(S)-2-Aminobutanoate <=> 2-Oxobutanoate. (S)-2-Aminobutanoate + 2-Oxoglutarate <=> 2-Oxobutanoate + L-Glutamate (R10991, EC 2.6.1.42). Catalysed by branched-chain amino acid aminotransferase: AKI39_04910.
(S)-2-Aminobutanoate <=> gamma-L-Glutamyl-L-2-aminobutyrate. ATP + L-Glutamate + (S)-2-Aminobutanoate <=> ADP + Orthophosphate + gamma-L-Glutamyl-L-2-aminobutyrate (R10993, EC 6.3.2.2). Catalysed by glutamate---cysteine ligase: AKI39_22185.
gamma-L-Glutamyl-L-2-aminobutyrate <=> Ophthalmate. ATP + gamma-L-Glutamyl-L-2-aminobutyrate + Glycine <=> ADP + Orthophosphate + Ophthalmate (R10994, EC 6.3.2.3). Catalysed by glutathione synthase: AKI39_09135.
(R)-Lipoate <=> Enzyme N6-(lipoyl)lysine. ATP + (R)-Lipoate + [Lipoyl-carrier protein]-L-lysine <=> Protein N6-(lipoyl)lysine + AMP + Diphosphate (R11143, EC 6.3.1.20). Catalysed by lipoate---protein ligase: AKI39_14175.
H. pylori KDO2-lipid IVA <=> Stearoyl-KDO2-lipid IVA. Octadecanoyl-[acyl-carrier protein] + H. pylori KDO2-lipid IVA <=> Stearoyl-KDO2-lipid IVA + Acyl-carrier protein (R12193, EC 2.3.1.-). Catalysed by Kdo2-lipid IVA lauroyltransferase/acyltransferase: AKI39_23395.
Acyl-[acyl-carrier protein] <=> Acyl phosphate. Acyl-[acyl-carrier protein] + Orthophosphate <=> Acyl phosphate + Acyl-carrier protein (R12240, EC 2.3.1.274). Catalysed by phosphate acyltransferase: AKI39_07685.
(R)-Lipoate <=> Lipoylprotein. ATP + (R)-Lipoate + Glycine cleavage system H <=> Lipoylprotein + AMP + Diphosphate (R12433, EC 6.3.1.20). Catalysed by lipoate---protein ligase: AKI39_14175.
Dihydrolipoate <=> Dihydrolipoyl-AMP. ATP + Dihydrolipoate <=> Dihydrolipoyl-AMP + Diphosphate (R12434). Catalysed by lipoate---protein ligase: AKI39_14175.
Daidzin <=> Daidzein. Daidzin + H2O <=> Daidzein + beta-D-Glucose (R13051, EC 3.2.1.21). Catalysed by beta-glucosidase: AKI39_08350.
D-Cysteate <=> Pyruvate. D-Cysteate + H2O <=> Pyruvate + HSO3- + Ammonia (R13759). Catalysed by L-cysteate sulfo-lyase: AKI39_12935.
Acyl-[acyl-carrier protein] + Malonyl-[acyl-carrier protein] <=> 3-Oxoacyl-[acyl-carrier protein] + CO2 + Acyl-carrier protein (R02768, EC 2.3.1.179, 2.3.1.41). Catalysed by 3-oxoacyl-[acyl-carrier-protein] synthase I: AKI39_09460; 3-oxoacyl-[acyl-carrier-protein] synthase II: AKI39_07710, AKI39_09445.

Other genes on the map:
AKI39_05345: hypothetical protein [K00404; EC 7.1.1.9]
AKI39_13025: cytochrome C oxidase Cbb3 [K00404; EC 7.1.1.9]
AKI39_05340: cytochrome C oxidase [K00405]
AKI39_13030: peptidase S41 [K00405]
AKI39_13040: cytochrome oxidase subunit III [K00406]
AKI39_13035: cytochrome oxidase [K00407]
AKI39_00650: ubiquinol-cytochrome C reductase [K00411; EC 7.1.1.8]
AKI39_00655: cytochrome B [K00412]
AKI39_00660: cytochrome C [K00413]
AKI39_15480: aminotransferase [K00507; EC 1.14.19.1]
AKI39_22665: ATP synthase subunit A [K02108]
AKI39_22655: ATP synthase subunit B [K02109]
AKI39_22660: ATP synthase F0F1 subunit C [K02110]
AKI39_22645: ATP F0F1 synthase subunit alpha [K02111; EC 7.1.2.2, 7.2.2.1]
AKI39_22635: ATP synthase F0F1 subunit beta [K02112; EC 7.1.2.2, 7.2.2.1]
AKI39_22650: ATP synthase F0F1 subunit delta [K02113]
AKI39_22630: ATP synthase F0F1 subunit epsilon [K02114]
AKI39_22640: ATP F0F1 synthase subunit gamma [K02115]
AKI39_00405: cytochrome oxidase subunit I [K02274; EC 7.1.1.9]
AKI39_06620: cytochrome C oxidase [K02274; EC 7.1.1.9]
AKI39_07150: cytochrome oxidase subunit I [K02274; EC 7.1.1.9]
AKI39_13340: cytochrome C oxidase subunit I [K02274; EC 7.1.1.9]
AKI39_00410: cytochrome C oxidase subunit II [K02275; EC 7.1.1.9]
AKI39_06625: cytochrome C oxidase subunit II [K02275; EC 7.1.1.9]
AKI39_13345: cytochrome B [K02275; EC 7.1.1.9]
AKI39_00395: MFS transporter [K02276; EC 7.1.1.9]
AKI39_06615: cytochrome C oxidase subunit III [K02276; EC 7.1.1.9]
AKI39_13335: hypothetical protein [K02276; EC 7.1.1.9]
AKI39_13330: hypothetical protein [K02277; EC 7.1.1.9]
AKI39_18615: cytochrome o ubiquinol oxidase subunit III [K02299]
AKI39_18620: hypothetical protein [K02300]
AKI39_23595: heptosyltransferase [K02841; EC 2.4.99.23]
AKI39_16195: heptosyltransferase [K02843; EC 2.4.99.24]
AKI39_19665: cell division protein [K03587; EC 3.4.16.4]
AKI39_02785: peptidoglycan transglycosylase [K03814; EC 2.4.99.28]
AKI39_21285: Vanillate O-demethylase oxidoreductase [K03863]
AKI39_02605: NADH dehydrogenase [K03885; EC 1.6.5.9]
AKI39_18580: NADH dehydrogenase [K03885; EC 1.6.5.9]
AKI39_09400: penicillin-binding protein [K05366; EC 2.4.99.28, 3.4.16.4]
AKI39_24235: penicillin-binding protein [K05366; EC 2.4.99.28, 3.4.16.4]
AKI39_15600: penicillin-binding protein [K05367; EC 2.4.99.28]
AKI39_08730: cytochrome C [K07258; EC 3.4.16.4]
AKI39_23500: cytochrome C [K07258; EC 3.4.16.4]
AKI39_04210: peptidase M15 [K07259; EC 3.4.16.4, 3.4.21.-]
AKI39_19755: cytochrome C [K08738]
AKI39_18730: hydrolase [K29029; EC 5.3.2.2]

This pathway is Metabolic pathways - Bordetella sp. H567.
KEGG pathway boh01100

Modules complete in this genome:
Valine/isoleucine biosynthesis, pyruvate => valine / 2-oxobutanoate => isoleucine (M00019)
Serine biosynthesis, glycerate-3P => serine (M00020)
Shikimate pathway, phosphoenolpyruvate + erythrose-4P => chorismate (M00022)
Tryptophan biosynthesis, chorismate => tryptophan (M00023)
Phenylalanine biosynthesis, chorismate => phenylpyruvate => phenylalanine (M00024)
Tyrosine biosynthesis, chorismate => HPP => tyrosine (M00025)
Tetrahydrofolate biosynthesis, GTP => THF (M00126)
Fumarate reductase, prokaryotes (M00150)
Histidine biosynthesis, PRPP => histidine (M00026)
Ornithine biosynthesis, glutamate => ornithine (M00028)
De novo purine biosynthesis, PRPP + glutamine => IMP (M00048)
Adenine ribonucleotide biosynthesis, IMP => ADP,ATP (M00049)
Guanine ribonucleotide biosynthesis, IMP => GDP,GTP (M00050)
Pyrimidine ribonucleotide biosynthesis, UMP => UDP/UTP,CDP/CTP (M00052)
Cytochrome c oxidase, cbb3-type (M00156)
Ectoine biosynthesis, aspartate => ectoine (M00033)
Deoxyribonucleotide biosynthesis, ADP/GDP/CDP/UDP => dATP/dGTP/dCTP/dUTP (M00053)
beta-Oxidation, acyl-CoA synthesis (M00086)
CMP-KDO biosynthesis, ribulose-5P => CMP-KDO (M00063)
Tyrosine degradation, tyrosine => homogentisate (M00044)
Histidine degradation, histidine => N-formiminoglutamate => glutamate (M00045)
NADH:quinone oxidoreductase, prokaryotes (M00144)
Succinate dehydrogenase, prokaryotes (M00149)
Citrate cycle, first carbon oxidation, oxaloacetate => 2-oxoglutarate (M00010)
Citrate cycle, second carbon oxidation, 2-oxoglutarate => oxaloacetate (M00011)
Glycolysis, core module involving three-carbon compounds (M00002)
Gluconeogenesis, oxaloacetate => fructose-6P (M00003)
Pentose phosphate pathway (Pentose phosphate cycle) (M00004)
PRPP biosynthesis, ribose-5P => PRPP (M00005)
Pentose phosphate pathway, oxidative phase, glucose-6P => ribulose-5P (M00006)
Ubiquinone biosynthesis, prokaryotes, chorismate (+ polyprenyl-PP) => ubiquinol (M00117)
Glutathione biosynthesis, glutamate => glutathione (M00118)
Pentose phosphate pathway, non-oxidative phase, fructose-6P => ribose-5P (M00007)
Citrate cycle (TCA cycle, Krebs cycle) (M00009)
Proline biosynthesis, glutamate => proline (M00015)
Lysine biosynthesis, succinyl-DAP pathway, aspartate => lysine (M00016)
Threonine biosynthesis, aspartate => homoserine => threonine (M00018)
Coenzyme A biosynthesis, pantothenate => CoA (M00120)
Heme biosynthesis, plants and bacteria, glutamate => heme (M00121)
Biotin biosynthesis, pimeloyl-ACP/CoA => biotin (M00123)
Cytochrome bc1 complex respiratory unit (M00151)
Cytochrome c oxidase, prokaryotes (M00155)
UDP-Glc biosynthesis, Glc => UDP-Glc (M00549)
Galactonate degradation, De Ley-Doudoroff pathway, galactonate => glycerate-3P (M00552)
Glycine cleavage system (M00621)
Cytochrome o ubiquinol oxidase (M00417)
Catechol ortho-cleavage, catechol => 3-oxoadipate (M00568)
Isoleucine biosynthesis, threonine => 2-oxobutanoate => isoleucine (M00570)
F-type ATPase, prokaryotes and chloroplasts (M00157)
Phosphate acetyltransferase-acetate kinase pathway, acetyl-CoA => acetate (M00579)
Leucine biosynthesis, 2-oxoisovalerate => 2-oxoisocaproate (M00432)
Fatty acid biosynthesis, initiation (M00082)
Fatty acid biosynthesis, elongation (M00083)
CAM (Crassulacean acid metabolism), dark (M00168)
Pyruvate oxidation, pyruvate => acetyl-CoA (M00307)
Phthalate degradation, phthalate => protocatechuate (M00623)
beta-Oxidation (M00087)
Phosphatidylethanolamine (PE) biosynthesis, PA => PS => PE (M00093)
Arginine biosynthesis, ornithine => arginine (M00844)
Siroheme biosynthesis, glutamyl-tRNA => siroheme (M00846)
dTDP-L-Rha biosynthesis, Glc-1P => dTDP-L-Rha (M00793)
Molybdenum cofactor biosynthesis, GTP => molybdenum cofactor (M00880)
Pyrimidine deoxyribonucleotide biosynthesis, UDP => dTTP (M00938)
Proline degradation, proline => glutamate (M00970)
UDP-GlcNAc biosynthesis, prokaryotes, Fru-6P => UDP-GlcNAc (M00909)
Adenine ribonucleotide degradation, AMP => Urate (M00958)
UDP-MurNAc biosynthesis, Fru-6P => UDP-MurNAc (M00995)
GDP-L-Fuc biosynthesis, GDP-Man => GDP-L-Fuc (M01016)
UDP-GalNAcA biosynthesis, UDP-GlcNAc => UDP-GalNAcA (M01036)
PreQ1 biosynthesis, GTP => 7-Aminomethyl-7-deazaguanine (M00988)
UDP-MurNAc biosynthesis, anhMurNAc => UDP-MurNAc (M00996)
UDP-Galf biosynthesis, UDP-Glc => UDP-Galf (M01004)
GDP-Man biosynthesis, Fru-6P => GDP-Man (M01000)

Related pathways:
Glycolysis / Gluconeogenesis; Citrate cycle (TCA cycle); Pentose phosphate pathway; Pentose and glucuronate interconversions; Fructose and mannose metabolism; Galactose metabolism; Ascorbate and aldarate metabolism; Fatty acid biosynthesis; Fatty acid degradation; Mycolic acid biosynthesis; Ubiquinone and other terpenoid-quinone biosynthesis; Oxidative phosphorylation; Arginine biosynthesis; Purine metabolism; Pyrimidine metabolism; Alanine, aspartate and glutamate metabolism; Glycine, serine and threonine metabolism; Monobactam biosynthesis; Cysteine and methionine metabolism; Valine, leucine and isoleucine degradation; Valine, leucine and isoleucine biosynthesis; Lysine biosynthesis; Lysine degradation; Penicillin and cephalosporin biosynthesis; Arginine and proline metabolism; Carbapenem biosynthesis; Histidine metabolism; Tyrosine metabolism; Phenylalanine metabolism; Chlorocyclohexane and chlorobenzene degradation; Benzoate degradation; Fluorobenzoate degradation; Furfural degradation; Tryptophan metabolism; Phenylalanine, tyrosine and tryptophan biosynthesis; Novobiocin biosynthesis; Phenazine biosynthesis; beta-Alanine metabolism; Taurine and hypotaurine metabolism; Phosphonate and phosphinate metabolism; Selenocompound metabolism; Cyanoamino acid metabolism; D-Amino acid metabolism; Glutathione metabolism; Starch and sucrose metabolism; Amino sugar and nucleotide sugar metabolism; Streptomycin biosynthesis; Polyketide sugar unit biosynthesis; Acarbose and validamycin biosynthesis; Lipopolysaccharide biosynthesis; O-Antigen nucleotide sugar biosynthesis; Exopolysaccharide biosynthesis; Peptidoglycan biosynthesis; Teichoic acid biosynthesis; Glycerolipid metabolism; Inositol phosphate metabolism; Glycerophospholipid metabolism; alpha-Linolenic acid metabolism; Pyruvate metabolism; Toluene degradation; Polycyclic aromatic hydrocarbon degradation; Chloroalkane and chloroalkene degradation; Naphthalene degradation; Aminobenzoate degradation; Glyoxylate and dicarboxylate metabolism; Nitrotoluene degradation; Propanoate metabolism; Styrene degradation; Butanoate metabolism; C5-Branched dibasic acid metabolism; One carbon pool by folate; Methane metabolism; Carbon fixation by Calvin cycle; Other carbon fixation pathways; Thiamine metabolism; Riboflavin metabolism; Vitamin B6 metabolism; Nicotinate and nicotinamide metabolism; Pantothenate and CoA biosynthesis; Biotin metabolism; Lipoic acid metabolism; Folate biosynthesis; Porphyrin metabolism; Terpenoid backbone biosynthesis; Carotenoid biosynthesis; Pinene, camphor and geraniol degradation; Nitrogen metabolism; Sulfur metabolism; Caprolactam degradation; Degradation of flavonoids; Biosynthesis of various alkaloids; Biosynthesis of various plant secondary metabolites; Biosynthesis of unsaturated fatty acids
